Threonine and Lysine Metabolism in an organism or community that the file does not name
Subsystem of 1338_or_mb1_mdr_rdr_dp_mb2_lib_bz_fix (JorgeAEP/JorgeEspejel_MasterThesis), a genome-scale metabolic model of an organism or community that the file does not name. It holds 17 reactions and 23 genes.
The model file names no subsystems; reactions are grouped by the subsystem or pathway that their identifiers have in BiGG, VMH, KEGG or MetaCyc, so a group may be only a fragment of its pathway.

reaction | equation | compartment | EC | gene rule | PMID
Aminopropanol dehydrogenase reversible | Aminoacetone + H+ + NADH <=> 1-Aminopropan-2-ol + NAD+ | cytosol | 1.1.1.75, 2.3.1.37 | - | -
Aspartate kinase | L-Aspartate + ATP <=> 4-Phospho-L-aspartate + ADP | cytosol | 2.7.2.4 | JHFHOD_00491 or JHFHOD_04086 | -
Aspartate-semialdehyde dehydrogenase | L-Aspartate 4-semialdehyde + NADP+ + Phosphate <=> 4-Phospho-L-aspartate + H+ + NADPH | cytosol | 1.2.1.11 | JHFHOD_03136 | -
L-allo-threonine dehydrogenase | L-Allo-threonine + NADP+ <=> L-2-Amino-3-oxobutanoate + H+ + NADPH | cytosol | 1.1.1.381 | JHFHOD_04019 or JHFHOD_05089 or JHFHOD_05980 | -
Homoserine dehydrogenase (NADPH) | L-Homoserine + NADP+ <=> L-Aspartate 4-semialdehyde + H+ + NADPH | cytosol | 1.1.1.3 | JHFHOD_00491 or JHFHOD_01799 | -
Dihydrodipicolinate synthase | L-Aspartate 4-semialdehyde + Pyruvate => 2,3-Dihydrodipicolinate + 2 H2O + H+ | cytosol | - | JHFHOD_00656 or JHFHOD_04329 | -
Dihydrodipicolinate reductase (NADPH) | 2,3-Dihydrodipicolinate + H+ + NADPH => NADP+ + 2,3,4,5-Tetrahydrodipicolinate | cytosol | 1.3.1.26 | JHFHOD_01740 | -
Tetrahydrodipicolinate succinylase | H2O + Succinyl-CoA + 2,3,4,5-Tetrahydrodipicolinate => CoA + N-Succinyl-2-L-amino-6-oxoheptanedioate | cytosol | 2.3.1.117 | JHFHOD_00974 or JHFHOD_05302 | -
Succinyldiaminopimelate transaminase | 2-Oxoglutarate + N-Succinyl-LL-2,6-diaminoheptanedioate <=> L-Glutamate + N-Succinyl-2-L-amino-6-oxoheptanedioate | cytosol | 2.6.1.17 | JHFHOD_01820 or JHFHOD_02471 or JHFHOD_03244 | -
Homoserine kinase | ATP + L-Homoserine => ADP + H+ + O-Phospho-L-homoserine | cytosol | 2.7.1.39 | JHFHOD_00492 | -
Threonine synthase | H2O + O-Phospho-L-homoserine => Phosphate + L-Threonine | cytosol | 4.2.3.1 | JHFHOD_00493 or JHFHOD_01058 | -
Threonine aldolase | L-Threonine => Acetaldehyde + Glycine | cytosol | 4.1.2.48, 4.1.2.5 | JHFHOD_03656 or JHFHOD_04738 | -
Succinyl-diaminopimelate desuccinylase | H2O + N-Succinyl-LL-2,6-diaminoheptanedioate => LL-2,6-Diaminoheptanedioate + Succinate | cytosol | 3.5.1.18 | - | -
Diaminopimelate epimerase | LL-2,6-Diaminoheptanedioate <=> Meso-2,6-Diaminoheptanedioate | cytosol | 5.1.1.7 | JHFHOD_05387 | -
Diaminopimelate decarboxylase | Meso-2,6-Diaminoheptanedioate + H+ => CO2 + L-Lysine | cytosol | 4.1.1.20 | JHFHOD_02347 | -
Lysine decarboxylase | H+ + L-Lysine => 1,5-Diaminopentane + CO2 | cytosol | 4.1.1.18 | JHFHOD_04050 | -
L-allo-Threonine Aldolase | L-Allo-threonine => Acetaldehyde + Glycine | cytosol | - | JHFHOD_03656 or JHFHOD_04738 | -

Genes: JHFHOD_03136, JHFHOD_00491, JHFHOD_04086, JHFHOD_04019, JHFHOD_05089, JHFHOD_05980, JHFHOD_02347, JHFHOD_05387, JHFHOD_01740, JHFHOD_00656, JHFHOD_04329, JHFHOD_01799, JHFHOD_00492, JHFHOD_04050, JHFHOD_01820, JHFHOD_02471, JHFHOD_03244, JHFHOD_00974, JHFHOD_05302, JHFHOD_03656, JHFHOD_04738, JHFHOD_00493, JHFHOD_01058